Pathway: Nucleotide metabolism - Streptomyces sp. ICC1
KEGG pathway stii01232
Organism: Streptomyces sp. ICC1 (Prokaryotes > Bacteria > Actinomycetota > Streptomyces)
Projected from a reference pathway through KEGG orthologs, so not all of it need apply to this organism.
Only part of this genome's gene assignments is listed here.
Class: Pathway map

Deoxyribonucleotide biosynthesis, ADP/GDP/CDP/UDP => dATP/dGTP/dCTP/dUTP (module M00053, partly present):
(1) ADP => dADP. dADP + Thioredoxin disulfide + H2O <=> Thioredoxin + ADP (R02017, EC 1.17.4.1). Catalysed by ribonucleoside-diphosphate reductase alpha chain: DRB96_08075, DRB96_31590; ribonucleoside-diphosphate reductase beta chain: DRB96_08070.
(2) dADP <=> dATP. Reaction R01137.
(3) New starting compound: GDP => dGDP. dGDP + Thioredoxin disulfide + H2O <=> GDP + Thioredoxin (R02019, EC 1.17.4.1). Catalysed by ribonucleoside-diphosphate reductase alpha chain: DRB96_08075, DRB96_31590; ribonucleoside-diphosphate reductase beta chain: DRB96_08070.
(4) dGDP <=> dGTP. Reaction R01857.
(5) New starting compound: CDP => dCDP. dCDP + Thioredoxin disulfide + H2O <=> Thioredoxin + CDP (R02024, EC 1.17.4.1). Catalysed by ribonucleoside-diphosphate reductase alpha chain: DRB96_08075, DRB96_31590; ribonucleoside-diphosphate reductase beta chain: DRB96_08070.
(6) dCDP <=> dCTP. Reaction R02326.
(7) New starting compound: UDP <=> dUDP. dUDP + Thioredoxin disulfide + H2O <=> Thioredoxin + UDP (R02018, EC 1.17.4.1). Catalysed by ribonucleoside-diphosphate reductase alpha chain: DRB96_08075, DRB96_31590; ribonucleoside-diphosphate reductase beta chain: DRB96_08070.
(8) dUDP <=> dUTP. Reaction R02331.

Further reactions:
dUTP => dUMP. dUTP + H2O <=> dUMP + Diphosphate (R02100, EC 3.6.1.23). Catalysed by dUTP diphosphatase: DRB96_29145.
Adenosine => Inosine. Adenosine + H2O <=> Inosine + Ammonia (R01560, EC 3.5.4.4). Catalysed by purine-nucleoside/S-methyl-5'-thioadenosine phosphorylase / adenosine deaminase: pgeF (DRB96_23800).
Inosine <=> Hypoxanthine. Inosine + Orthophosphate <=> Hypoxanthine + alpha-D-Ribose 1-phosphate (R01863, EC 2.4.2.1). Catalysed by purine-nucleoside/S-methyl-5'-thioadenosine phosphorylase / adenosine deaminase: pgeF.
Hypoxanthine => Xanthine. Hypoxanthine + NAD+ + H2O <=> Xanthine + NADH + H+ (R01768, EC 1.17.1.4). Catalysed by xanthine dehydrogenase large subunit: xdhB (DRB96_25925).
AMP <=> ADP. ATP + AMP <=> 2 ADP (R00127, EC 2.7.4.3). Catalysed by adenylate kinase: DRB96_07695.
Guanosine <=> Guanine. Guanosine + Orthophosphate <=> Guanine + alpha-D-Ribose 1-phosphate (R02147, EC 2.4.2.1). Catalysed by purine-nucleoside/S-methyl-5'-thioadenosine phosphorylase / adenosine deaminase: pgeF.
Hypoxanthine => IMP. IMP + Diphosphate <=> Hypoxanthine + 5-Phospho-alpha-D-ribose 1-diphosphate (R01132, EC 2.4.2.8). Catalysed by hypoxanthine phosphoribosyltransferase: hpt (DRB96_21410).
GMP => IMP. IMP + Ammonia + NADP+ <=> GMP + NADPH + H+ (R01134, EC 1.7.1.7). Catalysed by GMP reductase: DRB96_12920.
Guanine => GMP. GMP + Diphosphate <=> Guanine + 5-Phospho-alpha-D-ribose 1-diphosphate (R01229, EC 2.4.2.8). Catalysed by hypoxanthine phosphoribosyltransferase: hpt.
Deoxyuridine => dUMP. ATP + Deoxyuridine <=> ADP + dUMP (R02099, EC 2.7.1.21). Catalysed by thymidine kinase: DRB96_11750, DRB96_12455.
Thymidine => dTMP. ATP + Thymidine <=> ADP + dTMP (R01567, EC 2.7.1.21). Catalysed by thymidine kinase: DRB96_11750, DRB96_12455.
Adenosine <=> Adenine. Adenosine + Orthophosphate <=> Adenine + alpha-D-Ribose 1-phosphate (R01561, EC 2.4.2.1). Catalysed by purine-nucleoside/S-methyl-5'-thioadenosine phosphorylase / adenosine deaminase: pgeF.
Xanthine => Xanthosine 5'-phosphate. Xanthosine 5'-phosphate + Diphosphate <=> Xanthine + 5-Phospho-alpha-D-ribose 1-diphosphate (R02142, EC 2.4.2.8). Catalysed by hypoxanthine phosphoribosyltransferase: hpt.
XTP => Xanthosine 5'-phosphate. XTP + H2O <=> Xanthosine 5'-phosphate + Diphosphate (R02720, EC 3.6.1.66). Catalysed by XTP/dITP diphosphohydrolase: rdgB (DRB96_21155).
dITP => 2'-Deoxyinosine 5'-phosphate. dITP + H2O <=> 2'-Deoxyinosine 5'-phosphate + Diphosphate (R03531, EC 3.6.1.66). Catalysed by XTP/dITP diphosphohydrolase: rdgB.
dAMP <=> dADP. ATP + dAMP <=> ADP + dADP (R01547, EC 2.7.4.3). Catalysed by adenylate kinase: DRB96_07695.

Modules complete in this genome:
Adenine ribonucleotide biosynthesis, IMP => ADP,ATP (M00049)
Pyrimidine deoxyribonucleotide biosynthesis, UDP => dTTP (M00938)
